A KEGG organism pathway
Organism: Bdellovibrio bacteriovorus HD100 (Prokaryotes > Bacteria > Bdellovibrionota > Bdellovibrio)
Genes are placed on KEGG's reference pathway by orthology. The organism may not use every step.

## Genes
  recJ (Bd2232): single-strand DNA-specific exonuclease [K07462; EC 3.1.-.-]
  ssb (Bd1582): single-strand binding protein [K03111]
  Bd0003: DNA repair and genetic recombination protein [K03629]
  Bd3065: hypothetical protein predicted by Glimmer/Critica [K03584]
  recR (Bd3733): DNA repair and genetic recombination protein [K06187]
  recA (Bd0512): RecA protein [K03553]
  polA (Bd0802): DNA polymerase I [K02335; EC 2.7.7.7]
  ruvA (Bd2488): Holliday junction DNA helicase RuvA [K03550]
  ruvB (Bd2487): Holliday junction DNA helicase RuvB [K03551; EC 5.6.2.4]
  ruvC (Bd2489): crossover junction endodeoxyribonuclease RuvC [K01159; EC 3.1.21.10]
  recG (Bd2324): ATP-dependent DNA helicase RecG [K03655; EC 5.6.2.4]
  dnaE (Bd2078): hypothetical protein [K02337; EC 2.7.7.7]
  dnaE (Bd0384): DNA polymerase III, alpha chain [K02337; EC 2.7.7.7]
  dnaN (Bd0002): DNA polymerase III, beta subunit [K02338; EC 2.7.7.7]
  dnaX (Bd3731): DNA polymerase III gamma and tau subunits [K02343; EC 2.7.7.7]
  Bd1464: DNA polymerase III, delta subunit [K02340; EC 2.7.7.7]
  holB (Bd1041): DNA polymerase III delta' subunit [K02341; EC 2.7.7.7]
  polC (Bd3834): DNA polymerase III alpha subunit [K02342; EC 2.7.7.7]
  uvrC (Bd0254): excinuclease ABC subunit C [K02342; EC 2.7.7.7]
  polC (Bd2140): DNA polymerase III polC-type [K02342; EC 2.7.7.7]
  polC (Bd3251): DNA polymerase III alpha subunit [K02342; EC 2.7.7.7]
  priA (Bd3775): similar to primosomal replication factor Y [K04066; EC 5.6.2.4]

The pathway described above: Homologous recombination - Bdellovibrio bacteriovorus HD100
KEGG pathway bba03440
Class: Genetic Information Processing > Replication and repair

Homologous recombination (HR) is essential for the accurate repair of DNA double-strand breaks (DSBs), potentially lethal lesions. HR takes place in the late S-G2 phase of the cell cycle and involves the generation of a single-stranded region of DNA, followed by strand invasion, formation of a Holliday junction, DNA synthesis using the intact strand as a template, branch migration and resolution. It is investigated that RecA/Rad51 family proteins play a central role. The breast cancer susceptibility protein Brca2 and the RecQ helicase BLM (Bloom syndrome mutated) are tumor suppressors that maintain genome integrity, at least in part, through HR.
